# Cardiolipin Biosynthesis CL(20:2(11Z,14Z)/16:0/20:5(5Z,8Z,11Z,14Z,17Z)/20:5(5Z,8Z,11Z,14Z,17Z)) (SMP0220760)

Organism: Homo sapiens
Category: Metabolite Pathway / Metabolic

## Summary
Cardiolipin (CL) is an important component of the inner mitochondrial membrane where it constitutes about 20% of the total lipid composition. It is essential for the optimal function of numerous enzymes that are involved in mitochondrial energy metabolism (Wikipedia). Cardiolipin biosynthesis occurs mainly in the mitochondria, but there also exists an alternative synthesis route for CDP-diacylglycerol that takes place in the endoplasmic reticulum. This second route may supplement this pathway. All membrane-localized enzymes are coloured dark green in the image. First, dihydroxyacetone phosphate (or glycerone phosphate) from glycolysis is used by the cytosolic enzyme glycerol-3-phosphate dehydrogenase [NAD(+)] to synthesize sn-glycerol 3-phosphate. Second, the mitochondrial outer membrane enzyme glycerol-3-phosphate acyltransferase esterifies an acyl-group to the sn-1 position of sn-glycerol 3-phosphate to form 1-acyl-sn-glycerol 3-phosphate (lysophosphatidic acid or LPA). Third, the enzyme 1-acyl-sn-glycerol-3-phosphate acyltransferase converts LPA into phosphatidic acid (PA or 1,2-diacyl-sn-glycerol 3-phosphate) by esterifying an acyl-group to the sn-2 position of the glycerol backbone. PA is then transferred to the inner mitochondrial membrane to continue cardiolipin synthesis. Fourth, magnesium-dependent phosphatidate cytidylyltransferase catalyzes the conversion of PA into CDP-diacylglycerol. Fifth, CDP-diacylglycerol--glycerol-3-phosphate 3-phosphatidyltransferase synthesizes phosphatidylglycerophosphate (PGP). Sixth, phosphatidylglycerophosphatase and protein-tyrosine phosphatase dephosphorylates PGP to form phosphatidylglycerol (PG). Last, cardiolipin synthase catalyzes the synthesis of cardiolipin by transferring a phosphatidyl group from a second CDP-diacylglycerol to PG. It requires a divalent metal cation cofactor.

## Reactions among these elements
1. Dihydroxyacetone phosphate + NADH => Glycerol 3-phosphate + NAD; catalysed by Glycerol-3-phosphate dehydrogenase [NAD(+)], cytoplasmic (GPD1)
2. Eicosadienoyl-CoA + Glycerol 3-phosphate => Coenzyme A + LysoPA(20:2(11Z,14Z)/0:0); catalysed by Glycerol-3-phosphate acyltransferase (GPAM)

## Proteins
Glycerol-3-phosphate dehydrogenase [NAD(+)], cytoplasmic (GPD1, P21695); 1-Acyl-sn-glycerol-3-phosphate acyltransferase epsilon (AGPAT5, Q9NUQ2); Phosphatidate cytidylyltransferase 2 (CDS2, O95674); CDP-diacylglycerol--glycerol-3-phosphate 3-phosphatidyltransferase, mitochondrial (PGS1, Q32NB8); Phosphatidylglycerophosphatase and protein-tyrosine phosphatase 1 (PTPMT1, Q8WUK0); Cardiolipin synthase (CRLS1, Q9UJA2); Glycerol-3-phosphate acyltransferase

## Genes in the diagram
GPAM

## Metabolites
CDP-DG(20:5(5Z,8Z,11Z,14Z,17Z)/20:5(5Z,8Z,11Z,14Z,17Z)); Coenzyme A; Cytidine monophosphate; Cytidine triphosphate; Dihydroxyacetone phosphate; Eicosadienoyl-CoA; Glycerol 3-phosphate; Hydrogen Ion; LysoPA(20:2(11Z,14Z)/0:0); NAD; NADH; PA(20:2(11Z,14Z)/16:0); PG(16:0/16:0); Phosphate; Pyrophosphate; Water

## References
PMID 16678169, PMID 21173190, PMID 22409430, PMID 16460752, PMID 24549054, PMID 7772607, PMID 14702039, PMID 17974005